One subsystem of blankName (saracardoso/Metabolic_Models), a genome-scale metabolic model of Homo sapiens: 39 reactions and 38 genes.

reaction | equation | compartment | EC | gene rule | PMID
MAR02368 | H+ + linoleoyl-CoA + NADPH + O2 -> gamma-linolenoyl-CoA + 2 H2O + NADP+ | cytosol | 1.14.19.3 | FADS2 or FADS1 or FADS3 | - Closed in the default model.
MAR02371 | gamma-linolenoyl-CoA + H+ + malonyl-CoA -> 3-oxo-dihomo-gamma-linolenoyl-CoA + CO2 + CoA | cytosol | 2.3.1.199 | ELOVL5 or ELOVL1 or ELOVL4 or ELOVL3 or ELOVL7 or ELOVL6 or ELOVL2 | 10970790, 10970790
MAR02374 | 3-oxo-dihomo-gamma-linolenoyl-CoA + H+ + NADPH -> 3(S)-hydroxy-dihomo-gamma-linolenoyl-CoA + NADP+ | cytosol | - | - | -
MAR02376 | 3(S)-hydroxy-dihomo-gamma-linolenoyl-CoA -> H2O + trans-2-cis,cis,cis-8,11,14-eicosatetraenoyl-CoA | cytosol | - | - | -
MAR02378 | H+ + NADPH + trans-2-cis,cis,cis-8,11,14-eicosatetraenoyl-CoA -> dihomo-gamma-linolenoyl-CoA + NADP+ | cytosol | 1.3.1.93 | TECR or TECRL | 10970790, 10970790
MAR02380 | dihomo-gamma-linolenoyl-CoA + H+ + NADPH + O2 -> arachidonyl-CoA + 2 H2O + NADP+ | cytosol | 1.14.19.- | FADS2 or FADS1 or FADS3 | -
MAR02383 | arachidonyl-CoA + H+ + malonyl-CoA -> 3-oxo-docosa-7,10,13,16-all-cis-tetraenoyl-CoA + CO2 + CoA | cytosol | 2.3.1.199 | ELOVL5 or ELOVL1 or ELOVL4 or ELOVL3 or ELOVL7 or ELOVL6 or ELOVL2 | 10970790, 10970790
MAR02387 | 3-oxo-docosa-7,10,13,16-all-cis-tetraenoyl-CoA + H+ + NADPH -> 3(S)-hydroxy-docosa-7,10,13,16-all-cis-tetraenoyl-CoA + NADP+ | cytosol | 1.1.1.330 | HSD17B12 | 10970790, 10970790
MAR02389 | 3(S)-hydroxy-docosa-7,10,13,16-all-cis-tetraenoyl-CoA -> (2E,7Z,10Z,13Z,16Z)-docosapentaenoyl-CoA + H2O | cytosol | 4.2.1.134 | HACD3 or HIGD2A or HACD1 or HACD4 or HACD2 | 10970790, 10970790
MAR02391 | (2E,7Z,10Z,13Z,16Z)-docosapentaenoyl-CoA + H+ + NADPH -> (7Z,10Z,13Z,16Z)-docosatetraenoyl-CoA + NADP+ | cytosol | - | - | -
MAR02393 | (7Z,10Z,13Z,16Z)-docosatetraenoyl-CoA + H+ + NADPH + O2 -> (4Z,7Z,10Z,13Z,16Z)-docosapentaenoyl-CoA + 2 H2O + NADP+ | cytosol | - | - | - Closed in the default model.
MAR02395 | (7Z,10Z,13Z,16Z)-docosatetraenoyl-CoA + H+ + malonyl-CoA -> 3-oxo-tetracosa-9,12,15,18-all-cis-tetraenoyl-CoA + CO2 + CoA | cytosol | 2.3.1.199 | ELOVL5 or ELOVL1 or ELOVL4 or ELOVL3 or ELOVL7 or ELOVL6 or ELOVL2 | -
MAR02397 | 3-oxo-tetracosa-9,12,15,18-all-cis-tetraenoyl-CoA + H+ + NADPH -> 3(S)-hydroxy-tetracosa-12,15,18,21-all-cis-tetraenoyl-CoA + NADP+ | cytosol | 1.1.1.330 | HSD17B12 | 10970790, 10970790
MAR02399 | 3(S)-hydroxy-tetracosa-12,15,18,21-all-cis-tetraenoyl-CoA -> 2-trans-9,12,15,18-all-cis-tetracosapentaenoyl-CoA + H2O | cytosol | 4.2.1.134 | HACD3 or HIGD2A or HACD1 or HACD4 or HACD2 | 10970790, 10970790
MAR02401 | 2-trans-9,12,15,18-all-cis-tetracosapentaenoyl-CoA + H+ + NADPH -> (9Z,12Z,15Z,18Z)-tetracosatetraenoyl-CoA + NADP+ | cytosol | 1.3.1.93 | TECR or TECRL | 10970790, 10970790
MAR02403 | (9Z,12Z,15Z,18Z)-tetracosatetraenoyl-CoA + H+ + NADPH + O2 -> (6Z,9Z,12Z,15Z,18Z)-tetracosapentaenoyl-CoA + 2 H2O + NADP+ | cytosol | - | - | -
MAR02415 | dihomo-gamma-linolenoyl-CoA + H+ + malonyl-CoA -> 3-oxo-docosa-cis,cis,cis-10,13,16-trienoyl-CoA + CO2 + CoA | cytosol | 2.3.1.199 | ELOVL5 or ELOVL1 or ELOVL4 or ELOVL3 or ELOVL7 or ELOVL6 or ELOVL2 | 10970790, 10970790
MAR02417 | 3-oxo-docosa-cis,cis,cis-10,13,16-trienoyl-CoA + H+ + NADPH -> 3(S)-hydroxy-10,13,16-all-cis-docosatrienoyl-CoA + NADP+ | cytosol | 1.1.1.330 | HSD17B12 | 10970790, 10970790
MAR02419 | 3(S)-hydroxy-10,13,16-all-cis-docosatrienoyl-CoA -> H2O + trans,cis,cis,cis-2,10,13,16-docosatetraenoyl-CoA | cytosol | 4.2.1.134 | HACD3 or HIGD2A or HACD1 or HACD4 or HACD2 | 10970790, 10970790
MAR02421 | H+ + NADPH + trans,cis,cis,cis-2,10,13,16-docosatetraenoyl-CoA -> 10,13,16-docosatrienoyl-CoA + NADP+ | cytosol | 1.3.1.93 | TECR or TECRL | 10970790, 10970790
MAR02408 | (6Z,9Z,12Z,15Z,18Z)-tetracosapentaenoyl-CoA + O2 -> H2O2 + trans-2-all-cis-6,9,12,15,18-tetracosahexaenoyl-CoA | peroxisome | 1.3.3.6 | ACOX3 or ACOX1 | 11734209, 11734209
MAR02409 | H2O + trans-2-all-cis-6,9,12,15,18-tetracosahexaenoyl-CoA -> 3(S)-hydroxy-tetracosa-6,9,12,15,18-all-cis-pentaenoyl-CoA | peroxisome | 4.2.1.17 | HADHA and EHHADH and ECI1 and ECI2 | 11734209, 11734209
MAR02410 | 3(S)-hydroxy-tetracosa-6,9,12,15,18-all-cis-pentaenoyl-CoA + NAD+ -> 3-oxo-all-cis-6,9,12,15,18-tetracosapentaenoyl-CoA + H+ + NADH | peroxisome | 1.1.1.35, 1.1.1.211 | ACAA1 and EHHADH and HSD17B4 | 11734209, 11734209
MAR02411 | 3-oxo-all-cis-6,9,12,15,18-tetracosapentaenoyl-CoA + CoA -> (4Z,7Z,10Z,13Z,16Z)-docosapentaenoyl-CoA + acetyl-CoA | peroxisome | 2.3.1.16 | ACAA1 and MYO5B | 11734209, 11734209
MAR02423 | H+ + linoleoyl-CoA + malonyl-CoA -> 3-oxoeicosa-cis,cis-11,14-dienoyl-CoA + CO2 + CoA | cytosol | 2.3.1.199 | ELOVL5 or ELOVL1 or ELOVL4 or ELOVL3 or ELOVL7 or ELOVL6 or ELOVL2 | 10970790, 10970790
MAR02426 | 3-oxoeicosa-cis,cis-11,14-dienoyl-CoA + H+ + NADPH -> (3S)-hydroxy-eicosa-cis,cis-11,14-dienoyl-CoA + NADP+ | cytosol | 1.1.1.330 | HSD17B12 | 10970790, 10970790
MAR02428 | (3S)-hydroxy-eicosa-cis,cis-11,14-dienoyl-CoA -> H2O + trans,cis,cis-2,11,14-eicosatrienoyl-CoA | cytosol | 4.2.1.134 | HACD3 or HIGD2A or HACD1 or HACD4 or HACD2 | 10970790, 10970790
MAR02430 | H+ + NADPH + trans,cis,cis-2,11,14-eicosatrienoyl-CoA -> (11Z,14Z)-eicosadienoyl-CoA + NADP+ | cytosol | 1.3.1.93 | TECR or TECRL | 10970790, 10970790
MAR02433 | (11Z,14Z)-eicosadienoyl-CoA + H+ + malonyl-CoA -> 3-oxodocasa-cis,cis-13,16-dienoyl-CoA + CO2 + CoA | cytosol | 2.3.1.199 | ELOVL5 or ELOVL1 or ELOVL4 or ELOVL3 or ELOVL7 or ELOVL6 or ELOVL2 | 10970790, 10970790
MAR02434 | 3-oxodocasa-cis,cis-13,16-dienoyl-CoA + H+ + NADPH -> (3S)-hydroxy-docasa-cis,cis-13,16-dienoyl-CoA + NADP+ | cytosol | 1.1.1.330 | HSD17B12 | 10970790, 10970790
MAR02435 | (3S)-hydroxy-docasa-cis,cis-13,16-dienoyl-CoA -> H2O + trans,cis,cis-2,13,16-docasatrienoyl-CoA | cytosol | 4.2.1.134 | HACD3 or HIGD2A or HACD1 or HACD4 or HACD2 | 10970790, 10970790
MAR02436 | H+ + NADPH + trans,cis,cis-2,13,16-docasatrienoyl-CoA -> (13Z,16Z)-docosadienoyl-CoA + NADP+ | cytosol | 1.3.1.93 | TECR or TECRL | 10970790, 10970790
MAR03452 | FAD + gamma-linolenoyl-CoA -> (2E,6Z,9Z,12Z)-octadecatetraenoyl-CoA + FADH2 | mitochondria | 1.3.8.7, 1.3.8.8, 1.3.8.9, 1.3.99.- | ACADVL or ACADL or ACADM or ACAD9 | 10407780, 7775433
MAR03453 | (2E,6Z,9Z,12Z)-octadecatetraenoyl-CoA + H2O -> 3(S)-hydroxy-(6Z,9Z,12Z)-octadecatrienoyl-CoA | mitochondria | 4.2.1.17 | HADHA and EHHADH and ECHS1 | 10407780, 7775433
MAR03454 | 3(S)-hydroxy-(6Z,9Z,12Z)-octadecatrienoyl-CoA + NAD+ <-> 3-oxo-(6Z,9Z,12Z)-octadecatrienoyl-CoA + H+ + NADH | mitochondria | 1.1.1.35, 1.1.1.211 | HSD17B10 and HADHA and HADH | 10407780, 7775433
MAR03455 | (4Z,7Z,10Z)-hexadecatrienoyl-CoA + acetyl-CoA <-> 3-oxo-(6Z,9Z,12Z)-octadecatrienoyl-CoA + CoA | mitochondria | 2.3.1.16, 1.1.1.211 | HADHA and HADHB and ACAA2 | 10407780, 7775433
MAR03456 | (4Z,7Z,10Z)-hexadecatrienoyl-CoA + O2 -> (2E,4Z,7Z,10Z)-hexadecatetraenoyl-CoA + H2O2 | mitochondria | 1.3.8.7, 1.3.8.8, 1.3.8.9, 1.3.99.- | ACADVL or ACADL or ACADM or ACAD9 | 10407780, 7775433
MAR03457 | (2E,4Z,7Z,10Z)-hexadecatetraenoyl-CoA + H+ + NADPH <-> (3Z,7Z,10Z)-hexadecatrienoyl-CoA + NADP+ | mitochondria | 1.3.1.34 | DECR1 or DECR2 | 10407780, 7775433
MAR03458 | (3Z,7Z,10Z)-hexadecatrienoyl-CoA -> trans,cis,cis-2,7,10-hexadecatrienoyl-CoA | mitochondria | 5.3.3.8 | ECI1 or ECI2 | 10407780, 7775433

Genes: FADS2, FADS1, FADS3, ELOVL5, ELOVL1, ELOVL4, ELOVL3, ELOVL7, ELOVL6, ELOVL2, TECR, TECRL, HSD17B12, HACD3, HIGD2A, HACD1, HACD4, HACD2, ACOX3, ACOX1, HADHA, EHHADH, ECI1, ECI2, ACAA1, HSD17B4, MYO5B, ACADVL, ACADL, ACADM, ACAD9, ECHS1, HSD17B10, HADH, HADHB, ACAA2, DECR1, DECR2

Subsystem: Omega-6 fatty acid metabolism